AGORA2 Enterococcus faecium UAA721: Reactions with no subsystem
Organism: Enterococcus faecium UAA721
6 reactions and 6 genes.

1. ATP synthase (four protons for one ATP) (ATPS4), EC 3.6.3.14
   ADP [cytosol] + 4 H+ [extracellular space] + phosphate [cytosol] => ATP [cytosol] + H2O [cytosol] + 3 H+ [cytosol]
   Genes: unknown gene and SKC_RS07565 and unknown gene and SKC_RS07560 and unknown gene and SKC_RS07570 and unknown gene and SKC_RS07555 and SKC_RS07550

2. frdo (FRDO), EC 1.18.1.2
   Reduced ferredoxin + NADP+ => Oxidized ferredoxin + H+ + NADPH  (cytosol)

3. NADH dehydrogenase (menaquinone-8 & 0 protons) (NADH10), EC 1.6.5.3
   H+ + Menaquinone 8 + NADH => Menaquinol 8 + NAD+  (cytosol)
   Genes: SKC_RS11985

4. NADH dehydrogenase (ubiquinone-8 ) (NADH5), EC 1.6.5.3
   H+ + NADH + Ubiquinone-8 => NAD+ + Ubiquinol-8  (cytosol)
   Genes: SKC_RS11985

5. NADH dehydrogenase (demethylmenaquinone-8 & 0 protons) (NADH9), EC 1.6.5.3
   2-Demethylmenaquinone 8 + H+ + NADH => 2-Demethylmenaquinol 8 + NAD+  (cytosol)
   Genes: SKC_RS11985

6. bio1
   0.0079397 10-Formyltetrahydrofolate + 0.0079397 2-Demethylmenaquinone 8 + 0.0079397 5-Methyltetrahydrofolate + 0.0079397 acyl carrier protein + 0.0018061 Peptidoglycan polymer (n subunits) + 0.0079397 Adenosylcobalamin + 0.0018061 Anteisoheptadecanoyllipoteichoic acid (n=24), linked, unsubstituted + 0.0018061 Anteisoheptadecanoyllipoteichoic acid (n=24), linked, N-acetyl-D-glucosamine + 0.0018061 Anteisoheptadecanoyllipoteichoic acid (n=24), linked, D-alanine substituted + 0.0018061 Anteisoheptadecanoyllipoteichoic acid (n=24), linked, glucose substituted + 0.26756 L-alanine + 0.0079397 S-Adenosyl-L-methionine + 0.1934 L-arginine + 0.14833 L-asparagine + 0.14833 L-aspartate + 41.2914 ATP + 0.0079397 calcium(2+) + 0.0079397 Chloride + 0.0085871 cardiolipin (tetraoctadecanoyl, n-C18:0) + 0.0085871 cardiolipin (14-methyl-hexadecanoyl, anteiso-C17) + 0.0085871 cardiolipin (15-methyl-hexadecanoyl, iso-C17) + 0.0079397 CoA + 0.0079397 Co2+ + 0.026124 CTP + 0.0079397 Cu2+ + 0.056954 L-cysteine + 0.016529 dATP + 0.010348 dCTP + 0.010348 dGTP + DNA replication + 0.016529 dTTP + 0.0079397 FAD + 0.0079397 Fe2+ + 0.0079397 Fe3+ + 0.261 L-glutamine + 0.261 L-glutamate + 0.40933 Glycine + 0.0018061 glycerol teichoic acid (n=45), linked, unsubstituted + 0.0018061 glycerol teichoic acid (n=45), linked, D-ala substituted + 0.0018061 glycerol teichoic acid (n=45), linked, glucose substituted + 0.0079397 Reduced glutathione + 0.042403 GTP + 41.257 H+ + 0.081948 L-histidine + 0.0018061 Isoheptadecanoyllipoteichoic acid (n=24), linked, unsubstituted + 0.0018061 Isoheptadecanoyllipoteichoic acid (n=24), linked, N-acetyl-D-glucosamine + 0.0018061 Isoheptadecanoyllipoteichoic acid (n=24), linked, D-alanine substituted + 0.0018061 Isoheptadecanoyllipoteichoic acid (n=24), linked, glucose substituted + 0.27043 L-isoleucine + 0.0079397 potassium + 0.34746 L-leucine + 0.3237 L-lysine + 0.1135 L-methionine + 0.0079397 magnesium + 0.0079397 Mn2+ + 0.0079397 Menaquinone 8 + 0.0079397 NAD+ + 0.0079397 NADP+ + 0.0085871 phosphatidylethanolamine (dioctadecanoyl, n-C18:0) + 0.0085871 Phosphatidylethanolamine (14-methyl-hexadecanoyl, anteiso-C17) + 0.0085871 Phosphatidylethanolamine (15-methyl-hexadecanoyl, iso-C17) + 0.0085871 Phosphatidylglycerol (dioctadecanoyl, n-C18:0) + 0.0085871 Phosphatidylglycerol (14-methyl-hexadecanoyl, anteiso-C17) + 0.0085871 Phosphatidylglycerol (15-methyl-hexadecanoyl, iso-C17) + 0.17619 L-phenylalanine + 0.0079397 Protoheme + 0.16103 L-proline + Protein biosynthesis + 0.0079397 Putrescine + 0.0079397 Pyridoxal 5-phosphate + 0.0079397 Ubiquinone-8 + 0.0079397 Riboflavin + RNA transcription + 0.21675 L-serine + 0.0079397 Siroheme + 0.0079397 sulfate + 0.0079397 Spermidine + 0.0018061 Stearoyllipoteichoic acid (n=24), linked, unsubstituted + 0.0018061 Stearoyllipoteichoic acid (n=24), linked, N-acetyl-D-glucosamine + 0.0018061 Stearoyllipoteichoic acid (n=24), linked, D-alanine substituted + 0.0018061 Stearoyllipoteichoic acid (n=24), linked, glucose substituted + 0.0018061 minor teichoic acid (acetylgalactosamine glucose phosphate, n=30) + 0.0079397 5,6,7,8-Tetrahydrofolate + 0.0079397 Thiamine diphosphate + 0.18684 L-threonine + 0.054496 L-tryptophan + 0.11104 L-tyrosine + 0.0018061 Undecaprenyl diphosphate + 0.028225 UTP + 0.30772 L-valine + 0.0079397 Zinc => 0.0072242 Peptidoglycan polymer (n-1 subunits) + 41.257 ADP + 0.0079397 apoprotein + Produced biomass + 0.0079397 Cobinamide + 0.0079397 5,6-Dimethylbenzimidazole + 45.354 H2O + 41.2491 phosphate + 0.1849 Diphosphate  (cytosol)

Genes: SKC_RS07565, SKC_RS07560, SKC_RS07570, SKC_RS07555, SKC_RS07550, SKC_RS11985